One subsystem of SRR22360819_bin.26 (ParkinsonLab/Chicken_microbiome), a genome-scale metabolic model of an organism or community that the file does not name: 5 reactions and 2 genes.

reaction | equation | compartment | EC | gene rule | PMID
L-Threonine:NAD+ oxidoreductase | NAD + L-Threonine -> H+ + NADH + L-2-Amino-acetoacetate | cytosol | 1.1.1.103 | k141_183507_22747_21686 | -
Tyramine:oxygen oxidoreductase(deaminating)(flavin-containing) | H2O + O2 + Tyramine -> H2O2 + NH3 + 4-Hydroxyphenylacetaldehyde | cytosol | 1.4.3.21, 1.4.3.4, 1.4.3.9 | k141_107204_4970_3885 | -
Aminoacetone:oxygen oxidoreductase(deaminating)(flavin-containing) | H2O + O2 + Aminoacetone -> H2O2 + NH3 + 2-Oxopropanal | cytosol | 1.4.3.21, 1.4.3.4, 1.4.3.9 | k141_107204_4970_3885 | -
Phenethylamine:oxygen oxidoreductase (deaminating) | H2O + O2 + Phenethylamine -> H2O2 + NH3 + alpha-Tolualdehyde | cytosol | 1.4.3.21, 1.4.3.4, 1.4.3.9 | k141_107204_4970_3885 | -
4-(2-Aminoethyl)-1,2-benzenediol:oxygen oxidoreductase(deaminating)(flavin-containing) | H2O + O2 + Dopamine -> H2O2 + NH3 + Protocatechuatealdehyde | cytosol | 1.4.3.21, 1.4.3.4, 1.4.3.9 | k141_107204_4970_3885 | -

Subsystem: L-threonine degradation III (to methylglyoxal)